Pathway: Biosynthesis of cofactors - Wenzhouxiangella sp. AB-CW3
KEGG pathway wez01240
Organism: Wenzhouxiangella sp. AB-CW3 (Prokaryotes > Bacteria > other Gammaproteobacteria > Wenzhouxiangella)
Genes are placed on KEGG's reference pathway by orthology. The organism may not use every step.
Class: Pathway map

[Pyrimidine ribonucleotide biosynthesis, UMP => UDP/UTP,CDP/CTP (module M00052, complete in this genome)]
(1) UMP <=> UDP. ATP + UMP <=> ADP + UDP (R00158, EC 2.7.4.22). Catalysed by uridylate kinase: IC757_02240.
(2) UDP <=> UTP. ATP + UDP <=> ADP + UTP (R00156, EC 2.7.4.6). Catalysed by nucleoside-diphosphate kinase: ndk (IC757_07735).
(3) UTP => CTP. ATP + UTP + Ammonia <=> ADP + Orthophosphate + CTP (R00571, EC 6.3.4.2). Catalysed by CTP synthase: IC757_02100. Alternatively: ATP + UTP + L-Glutamine + H2O <=> ADP + Orthophosphate + CTP + L-Glutamate (R00573, EC 6.3.4.2). Catalysed by CTP synthase: IC757_02100.
(4) CTP <=> CDP. ATP + CDP <=> ADP + CTP (R00570, EC 2.7.4.6). Catalysed by nucleoside-diphosphate kinase: ndk.

[Molybdenum cofactor biosynthesis, GTP => molybdenum cofactor (module M00880, complete in this genome)]
(1) GTP => (8S)-3',8-Cyclo-7,8-dihydroguanosine 5'-triphosphate. GTP + S-Adenosyl-L-methionine + Reduced acceptor <=> (8S)-3',8-Cyclo-7,8-dihydroguanosine 5'-triphosphate + 5'-Deoxyadenosine + L-Methionine + Acceptor (R09394, EC 4.1.99.22). Catalysed by GTP 3',8-cyclase: moaA (IC757_15820).
(2) (8S)-3',8-Cyclo-7,8-dihydroguanosine 5'-triphosphate => Precursor Z. (8S)-3',8-Cyclo-7,8-dihydroguanosine 5'-triphosphate + H2O <=> Precursor Z + Diphosphate (R11372, EC 4.6.1.17). Catalysed by cyclic pyranopterin monophosphate synthase: moaC (IC757_15825).
(3) Precursor Z => Molybdopterin. Precursor Z + 2 Thiocarboxy-[sulfur-carrier protein] <=> Molybdopterin + 2 Sulfur-carrier protein (R09395, EC 2.8.1.12). Catalysed by molybdopterin synthase catalytic subunit: IC757_15840.
(4) Molybdopterin => Adenylated molybdopterin. ATP + Molybdopterin <=> Diphosphate + Adenylated molybdopterin (R09726, EC 2.7.7.75). Catalysed by molybdopterin adenylyltransferase: moaB (IC757_15780).
(5) Adenylated molybdopterin => Molybdoenzyme molybdenum cofactor. Adenylated molybdopterin + Molybdate <=> Molybdoenzyme molybdenum cofactor + AMP + H2O (R09735, EC 2.10.1.1). Catalysed by molybdopterin molybdotransferase: IC757_15785.

[Adenine ribonucleotide biosynthesis, IMP => ADP,ATP (module M00049, complete in this genome)]
(1) IMP => N6-(1,2-Dicarboxyethyl)-AMP. GTP + IMP + L-Aspartate <=> GDP + Orthophosphate + N6-(1,2-Dicarboxyethyl)-AMP (R01135, EC 6.3.4.4). Catalysed by adenylosuccinate synthase: IC757_11475.
(2) N6-(1,2-Dicarboxyethyl)-AMP => AMP. N6-(1,2-Dicarboxyethyl)-AMP <=> Fumarate + AMP (R01083, EC 4.3.2.2). Catalysed by adenylosuccinate lyase: purB (IC757_08790).
(3) AMP => ADP. ATP + AMP <=> 2 ADP (R00127, EC 2.7.4.3). Catalysed by adenylate kinase: IC757_01275.
(4) ADP => ATP. ATP + NDP <=> ADP + Nucleoside triphosphate (R00331, EC 2.7.4.6). Catalysed by nucleoside-diphosphate kinase: ndk.

[Lipoic acid biosynthesis, plants and bacteria, octanoyl-ACP => dihydrolipoyl-E2/H (module M00881, complete in this genome)]
(1) Octanoyl-[acp] => [Lipoyl-carrier protein E2]-N6-octanoyl-L-lysine. Octanoyl-[acp] + Lipoyl-carrier protein E2 <=> [Lipoyl-carrier protein E2]-N6-octanoyl-L-lysine + Acyl-carrier protein (R12427, EC 2.3.1.181). Catalysed by lipoyl(octanoyl) transferase: lipB (IC757_01130).
(2) [Lipoyl-carrier protein E2]-N6-octanoyl-L-lysine => Enzyme N6-(dihydrolipoyl)lysine. [Lipoyl-carrier protein E2]-N6-octanoyl-L-lysine + [Fe-S] cluster scaffold protein carrying a [4Fe-4S]2+ cluster + 2 S-Adenosyl-L-methionine + 2 Reduced [2Fe-2S] ferredoxin + 8 H+ <=> Enzyme N6-(dihydrolipoyl)lysine + [Fe-S] cluster scaffold protein + 2 Hydrogen sulfide + 4 Fe2+ + 2 L-Methionine + 2 5'-Deoxyadenosine + 2 Oxidized [2Fe-2S] ferredoxin (R12423, EC 2.8.1.8). Catalysed by lipoyl synthase: lipA (IC757_06980).
(3) From the substrate of step 1: Octanoyl-[acp] => [Glycine cleavage system H]-N6-octanoyl-L-lysine. Octanoyl-[acp] + Glycine cleavage system H <=> [Glycine cleavage system H]-N6-octanoyl-L-lysine + Acyl-carrier protein (R12428, EC 2.3.1.181). Catalysed by lipoyl(octanoyl) transferase: lipB.
(4) [Glycine cleavage system H]-N6-octanoyl-L-lysine => Dihydrolipoylprotein. [Glycine cleavage system H]-N6-octanoyl-L-lysine + [Fe-S] cluster scaffold protein carrying a [4Fe-4S]2+ cluster + 2 S-Adenosyl-L-methionine + 2 Reduced [2Fe-2S] ferredoxin + 8 H+ <=> Dihydrolipoylprotein + [Fe-S] cluster scaffold protein + 2 Hydrogen sulfide + 4 Fe2+ + 2 L-Methionine + 2 5'-Deoxyadenosine + 2 Oxidized [2Fe-2S] ferredoxin (R12424, EC 2.8.1.8). Catalysed by lipoyl synthase: lipA.

[Glutathione biosynthesis, glutamate => glutathione (module M00118, complete in this genome)]
(1) L-Glutamate => gamma-L-Glutamyl-L-cysteine. ATP + L-Glutamate + L-Cysteine <=> ADP + Orthophosphate + gamma-L-Glutamyl-L-cysteine (R00894, EC 6.3.2.2). Catalysed by glutamate---cysteine ligase: IC757_00380.
(2) gamma-L-Glutamyl-L-cysteine => Glutathione. ATP + gamma-L-Glutamyl-L-cysteine + Glycine <=> ADP + Orthophosphate + Glutathione (R00497, EC 6.3.2.3). Catalysed by glutathione synthase: gshB (IC757_02040).

[Heme biosynthesis, plants and bacteria, glutamate => heme (module M00121, partly present)]
(1) L-Glutamate => L-Glutamyl-tRNA(Glu). tRNA(Glu) + L-Glutamate + ATP <=> L-Glutamyl-tRNA(Glu) + Diphosphate + AMP (R05578, EC 6.1.1.17). Catalysed by glutamyl-tRNA synthetase: gltX (IC757_10935).
(2) L-Glutamyl-tRNA(Glu) => (S)-4-Amino-5-oxopentanoate. L-Glutamyl-tRNA(Glu) + NADPH + H+ <=> (S)-4-Amino-5-oxopentanoate + tRNA(Glu) + NADP+ (R04109, EC 1.2.1.70). Catalysed by glutamyl-tRNA reductase: IC757_07125.
(3) (S)-4-Amino-5-oxopentanoate => 5-Aminolevulinate. 5-Aminolevulinate <=> (S)-4-Amino-5-oxopentanoate (R02272, EC 5.4.3.8). Catalysed by glutamate-1-semialdehyde 2,1-aminomutase: hemL (IC757_16550).
(4) 5-Aminolevulinate => Porphobilinogen. 2 5-Aminolevulinate <=> Porphobilinogen + 2 H2O (R00036, EC 4.2.1.24). Catalysed by porphobilinogen synthase: hemB (IC757_15180).
(5) Porphobilinogen => Hydroxymethylbilane. 4 Porphobilinogen + H2O <=> Hydroxymethylbilane + 4 Ammonia (R00084, EC 2.5.1.61). Catalysed by hydroxymethylbilane synthase: hemC (IC757_05795).
(6) Hydroxymethylbilane => Uroporphyrinogen III. Reaction R03165. No gene is listed for this step.
(7) Uroporphyrinogen III => Coproporphyrinogen III. Uroporphyrinogen III <=> Coproporphyrinogen III + 4 CO2 (R03197, EC 4.1.1.37). Catalysed by uroporphyrinogen decarboxylase: IC757_00685.
(8) Coproporphyrinogen III => Protoporphyrinogen IX. Coproporphyrinogen III + Oxygen <=> Protoporphyrinogen IX + 2 CO2 + 2 H2O (R03220, EC 1.3.3.3). Catalysed by coproporphyrinogen III oxidase: hemF (IC757_14955). Alternatively: Coproporphyrinogen III + 2 S-Adenosyl-L-methionine <=> Protoporphyrinogen IX + 2 CO2 + 2 L-Methionine + 2 5'-Deoxyadenosine (R06895, EC 1.3.98.3). Catalysed by oxygen-independent coproporphyrinogen III oxidase: hemN (IC757_14810).
(9) Protoporphyrinogen IX => Protoporphyrin. Protoporphyrinogen IX + 3 Acceptor <=> Protoporphyrin + 3 Reduced acceptor (R12605, EC 1.3.99.-). Catalysed by protoporphyrinogen IX oxidase: IC757_03005.
(10) Protoporphyrin => Heme. Protoporphyrin + Fe2+ <=> Heme + 2 H+ (R00310, EC 4.98.1.1). Catalysed by protoporphyrin/coproporphyrin ferrochelatase: IC757_15070.

[Riboflavin biosynthesis, plants and bacteria, GTP => riboflavin/FMN/FAD (module M00125, partly present)]
(1) GTP => 2,5-Diamino-6-(5-phospho-D-ribosylamino)pyrimidin-4(3H)-one. GTP + 4 H2O <=> Formate + 2,5-Diamino-6-(5-phospho-D-ribosylamino)pyrimidin-4(3H)-one + 2 Orthophosphate (R00425, EC 3.5.4.25). Catalysed by 3,4-dihydroxy 2-butanone 4-phosphate synthase / GTP cyclohydrolase II: ribB (IC757_04520).
(2) 2,5-Diamino-6-(5-phospho-D-ribosylamino)pyrimidin-4(3H)-one => 5-Amino-6-(5'-phosphoribosylamino)uracil. 2,5-Diamino-6-(5-phospho-D-ribosylamino)pyrimidin-4(3H)-one + H2O <=> 5-Amino-6-(5'-phosphoribosylamino)uracil + Ammonia (R03459, EC 3.5.4.26). Catalysed by diaminohydroxyphosphoribosylaminopyrimidine deaminase / 5-amino-6-(5-phosphoribosylamino)uracil reductase: ribD (IC757_04510).
(3) 5-Amino-6-(5'-phosphoribosylamino)uracil => 5-Amino-6-(5'-phospho-D-ribitylamino)uracil. 5-Amino-6-(5'-phospho-D-ribitylamino)uracil + NADP+ <=> 5-Amino-6-(5'-phosphoribosylamino)uracil + NADPH + H+ (R03458, EC 1.1.1.193). Catalysed by diaminohydroxyphosphoribosylaminopyrimidine deaminase / 5-amino-6-(5-phosphoribosylamino)uracil reductase: ribD.
(4) 5-Amino-6-(5'-phospho-D-ribitylamino)uracil => 5-Amino-6-(1-D-ribitylamino)uracil. Reaction R07280. No gene is listed for this step.
(5) New starting compound: D-Ribulose 5-phosphate => L-3,4-Dihydroxybutan-2-one 4-phosphate. D-Ribulose 5-phosphate <=> L-3,4-Dihydroxybutan-2-one 4-phosphate + Formate (R07281, EC 4.1.99.12). Catalysed by 3,4-dihydroxy 2-butanone 4-phosphate synthase / GTP cyclohydrolase II: ribB.
(6) 5-Amino-6-(1-D-ribitylamino)uracil + L-3,4-Dihydroxybutan-2-one 4-phosphate => 6,7-Dimethyl-8-(D-ribityl)lumazine. 5-Amino-6-(1-D-ribitylamino)uracil + L-3,4-Dihydroxybutan-2-one 4-phosphate <=> 6,7-Dimethyl-8-(D-ribityl)lumazine + 2 H2O + Orthophosphate (R04457, EC 2.5.1.78). Catalysed by 6,7-dimethyl-8-ribityllumazine synthase: IC757_04525.
(7) 6,7-Dimethyl-8-(D-ribityl)lumazine => Riboflavin. 2 6,7-Dimethyl-8-(D-ribityl)lumazine <=> Riboflavin + 5-Amino-6-(1-D-ribitylamino)uracil (R00066, EC 2.5.1.9). Catalysed by riboflavin synthase: IC757_04515.
(8) Riboflavin => FMN. ATP + Riboflavin <=> ADP + FMN (R00549, EC 2.7.1.26). Catalysed by riboflavin kinase / FMN adenylyltransferase: IC757_05660.
(9) FMN => FAD. ATP + FMN <=> Diphosphate + FAD (R00161, EC 2.7.7.2). Catalysed by riboflavin kinase / FMN adenylyltransferase: IC757_05660.

[Pimeloyl-ACP biosynthesis, BioC-BioH pathway, malonyl-ACP => pimeloyl-ACP (module M00572, partly present)]
(1) Malonyl-[acyl-carrier protein] => Malonyl-[acp] methyl ester. Reaction R09543. No gene is listed for this step.
(2) Malonyl-[acp] methyl ester => 3-Ketoglutaryl-[acp] methyl ester. Malonyl-[acp] methyl ester + Malonyl-[acyl-carrier protein] <=> 3-Ketoglutaryl-[acp] methyl ester + CO2 + Acyl-carrier protein (R10115, EC 2.3.1.179, 2.3.1.41). Catalysed by 3-oxoacyl-[acyl-carrier-protein] synthase I: fabB (IC757_15865); 3-oxoacyl-[acyl-carrier-protein] synthase II: fabF (IC757_07850).
(3) 3-Ketoglutaryl-[acp] methyl ester => 3-Hydroxyglutaryl-[acp] methyl ester. 3-Ketoglutaryl-[acp] methyl ester + NADPH + H+ <=> 3-Hydroxyglutaryl-[acp] methyl ester + NADP+ (R10116, EC 1.1.1.100). Catalysed by 3-oxoacyl-[acyl-carrier protein] reductase: IC757_01600, fabG (IC757_07840).
(4) 3-Hydroxyglutaryl-[acp] methyl ester => Enoylglutaryl-[acp] methyl ester. 3-Hydroxyglutaryl-[acp] methyl ester <=> Enoylglutaryl-[acp] methyl ester + H2O (R10117, EC 4.2.1.59). Catalysed by 3-hydroxyacyl-[acyl-carrier-protein] dehydratase: fabZ (IC757_02200).
(5) Enoylglutaryl-[acp] methyl ester => Glutaryl-[acp] methyl ester. Enoylglutaryl-[acp] methyl ester + NADPH + H+ <=> Glutaryl-[acp] methyl ester + NADP+ (R10118, EC 1.3.1.10). Catalysed by enoyl-[acyl-carrier protein] reductase I: IC757_10690.
(6) Glutaryl-[acp] methyl ester => 3-Ketopimeloyl-[acp] methyl ester. Glutaryl-[acp] methyl ester + Malonyl-[acyl-carrier protein] <=> 3-Ketopimeloyl-[acp] methyl ester + CO2 + Acyl-carrier protein (R10119, EC 2.3.1.179, 2.3.1.41). Catalysed by 3-oxoacyl-[acyl-carrier-protein] synthase I: fabB; 3-oxoacyl-[acyl-carrier-protein] synthase II: fabF.
(7) 3-Ketopimeloyl-[acp] methyl ester => 3-Hydroxypimeloyl-[acp] methyl ester. 3-Ketopimeloyl-[acp] methyl ester + NADPH + H+ <=> 3-Hydroxypimeloyl-[acp] methyl ester + NADP+ (R10120, EC 1.1.1.100). Catalysed by 3-oxoacyl-[acyl-carrier protein] reductase: IC757_01600, fabG.
(8) 3-Hydroxypimeloyl-[acp] methyl ester => Enoylpimeloyl-[acp] methyl ester. 3-Hydroxypimeloyl-[acp] methyl ester <=> Enoylpimeloyl-[acp] methyl ester + H2O (R10121, EC 4.2.1.59). Catalysed by 3-hydroxyacyl-[acyl-carrier-protein] dehydratase: fabZ.
(9) Enoylpimeloyl-[acp] methyl ester => Pimeloyl-[acyl-carrier protein] methyl ester. Enoylpimeloyl-[acp] methyl ester + NADPH + H+ <=> Pimeloyl-[acyl-carrier protein] methyl ester + NADP+ (R10122, EC 1.3.1.10). Catalysed by enoyl-[acyl-carrier protein] reductase I: IC757_10690.
(10) Pimeloyl-[acyl-carrier protein] methyl ester => Pimeloyl-[acyl-carrier protein]. Reaction R09725. No gene is listed for this step.

[Siroheme biosynthesis, glutamyl-tRNA => siroheme (module M00846, partly present)]
(1) L-Glutamyl-tRNA(Glu) => (S)-4-Amino-5-oxopentanoate. Reaction R04109 (IC757_07125), as in step 2 of module M00121.
(2) (S)-4-Amino-5-oxopentanoate => 5-Aminolevulinate. Reaction R02272 (hemL), as in step 3 of module M00121.
(3) 5-Aminolevulinate => Porphobilinogen. Reaction R00036 (hemB), as in step 4 of module M00121.
(4) Porphobilinogen => Hydroxymethylbilane. Reaction R00084 (hemC), as in step 5 of module M00121.
(5) Hydroxymethylbilane => Uroporphyrinogen III. Reaction R03165. No gene is listed for this step.
(6) Uroporphyrinogen III => Precorrin 2. 2 S-Adenosyl-L-methionine + Uroporphyrinogen III <=> 2 S-Adenosyl-L-homocysteine + Precorrin 2 (R03194, EC 2.1.1.107). Catalysed by uroporphyrin-III C-methyltransferase / precorrin-2 dehydrogenase / sirohydrochlorin ferrochelatase: cobA (IC757_00280).
(7) Precorrin 2 => Sirohydrochlorin. Precorrin 2 + NAD+ <=> Sirohydrochlorin + NADH + H+ (R03947, EC 1.3.1.76). Catalysed by uroporphyrin-III C-methyltransferase / precorrin-2 dehydrogenase / sirohydrochlorin ferrochelatase: cobA.
(8) Sirohydrochlorin => Siroheme. Siroheme + 2 H+ <=> Fe2+ + Sirohydrochlorin (R02864, EC 4.99.1.4). Catalysed by uroporphyrin-III C-methyltransferase / precorrin-2 dehydrogenase / sirohydrochlorin ferrochelatase: cobA.

[Tetrahydrofolate biosynthesis, mediated by ribA and trpF, GTP => THF (module M00840, partly present)]
(1) GTP => 2,5-Diamino-6-(5-phospho-D-ribosylamino)pyrimidin-4(3H)-one. Reaction R00425 (ribB), as in step 1 of module M00125.
(2) 2,5-Diamino-6-(5-phospho-D-ribosylamino)pyrimidin-4(3H)-one => Dihydroneopterin phosphate. Reaction R11072. No gene is listed for this step.
(3) Dihydroneopterin phosphate => 7,8-Dihydroneopterin. Reaction R04621. No gene is listed for this step.
(4) 7,8-Dihydroneopterin => 6-(Hydroxymethyl)-7,8-dihydropterin. 7,8-Dihydroneopterin <=> Glycolaldehyde + 6-(Hydroxymethyl)-7,8-dihydropterin (R03504, EC 4.1.2.25). Catalysed by 7,8-dihydroneopterin aldolase/epimerase/oxygenase: folB (IC757_01395).
(5) 6-(Hydroxymethyl)-7,8-dihydropterin => 6-Hydroxymethyl-7,8-dihydropterin diphosphate. ATP + 6-(Hydroxymethyl)-7,8-dihydropterin <=> AMP + 6-Hydroxymethyl-7,8-dihydropterin diphosphate (R03503, EC 2.7.6.3). Catalysed by 2-amino-4-hydroxy-6-hydroxymethyldihydropteridine diphosphokinase: folK (IC757_01390), folK (IC757_03765).
(6) From the product of step 4: 6-(Hydroxymethyl)-7,8-dihydropterin => Dihydropteroate. 6-(Hydroxymethyl)-7,8-dihydropterin + 4-Aminobenzoate <=> Dihydropteroate + H2O (R03066, EC 2.5.1.15). Catalysed by dihydropteroate synthase: folP (IC757_05965).
(7) From the product of step 5: 6-Hydroxymethyl-7,8-dihydropterin diphosphate => Dihydropteroate. 6-Hydroxymethyl-7,8-dihydropterin diphosphate + 4-Aminobenzoate <=> Diphosphate + Dihydropteroate (R03067, EC 2.5.1.15). Catalysed by dihydropteroate synthase: folP.
(8) Dihydropteroate => Dihydrofolate. ATP + Dihydropteroate + L-Glutamate <=> ADP + Orthophosphate + Dihydrofolate (R02237, EC 6.3.2.12, 6.3.2.17). Catalysed by dihydrofolate synthase / folylpolyglutamate synthase: IC757_05410.
(9) Dihydrofolate <=> Tetrahydrofolate. Tetrahydrofolate + NAD+ <=> Dihydrofolate + NADH + H+ (R00936, EC 1.5.1.3). Catalysed by dihydrofolate reductase: IC757_15205. Alternatively: Tetrahydrofolate + NADP+ <=> Dihydrofolate + NADPH + H+ (R00939, EC 1.5.1.3). Catalysed by dihydrofolate reductase: IC757_15205.

[NAD biosynthesis, tryptophan => quinolinate => NAD (module M00912, partly present)]
(1) L-Tryptophan => L-Formylkynurenine. L-Tryptophan + Oxygen <=> L-Formylkynurenine (R00678, EC 1.13.11.11). Catalysed by tryptophan 2,3-dioxygenase: kynA (IC757_01560).
(2) L-Formylkynurenine => L-Kynurenine. Reaction R01959. No gene is listed for this step.
(3) L-Kynurenine => 3-Hydroxy-L-kynurenine. L-Kynurenine + Oxygen + NADPH + H+ <=> 3-Hydroxy-L-kynurenine + NADP+ + H2O (R01960, EC 1.14.13.9). Catalysed by kynurenine 3-monooxygenase: IC757_01565.
(4) 3-Hydroxy-L-kynurenine => 3-Hydroxyanthranilate. 3-Hydroxy-L-kynurenine + H2O <=> 3-Hydroxyanthranilate + L-Alanine (R02668, EC 3.7.1.3). Catalysed by kynureninase: kynU (IC757_01570).
(5) 3-Hydroxyanthranilate => 2-Amino-3-carboxymuconate semialdehyde. 3-Hydroxyanthranilate + Oxygen <=> 2-Amino-3-carboxymuconate semialdehyde (R02665, EC 1.13.11.6). Catalysed by 3-hydroxyanthranilate 3,4-dioxygenase: IC757_01585.
(6) 2-Amino-3-carboxymuconate semialdehyde => Quinolinate. Quinolinate + H2O <=> 2-Amino-3-carboxymuconate semialdehyde (R04293). Non-enzymatic.
(7) Quinolinate => Nicotinate D-ribonucleotide. Nicotinate D-ribonucleotide + Diphosphate + CO2 <=> Quinolinate + 5-Phospho-alpha-D-ribose 1-diphosphate (R03348, EC 2.4.2.19). Catalysed by nicotinate-nucleotide pyrophosphorylase (carboxylating): nadC (IC757_07445).
(8) Nicotinate D-ribonucleotide => Deamino-NAD+. ATP + Nicotinate D-ribonucleotide <=> Diphosphate + Deamino-NAD+ (R03005, EC 2.7.7.18). Catalysed by nicotinate-nucleotide adenylyltransferase: nadD (IC757_13905).
(9) Deamino-NAD+ => NAD+. ATP + Deamino-NAD+ + L-Glutamine + H2O <=> AMP + Diphosphate + NAD+ + L-Glutamate (R00257, EC 6.3.5.1). Catalysed by NAD+ synthase (glutamine-hydrolysing): IC757_05850.

[Ubiquinone biosynthesis, O2-independent, prokaryotes, chorismate (+ polyprenyl-PP) => ubiquinol (module M00989, partly present)]
(1) Chorismate <=> 4-Hydroxybenzoate. Reaction R01302. No gene is listed for this step.
(2) 4-Hydroxybenzoate + all-trans-Polyprenyl diphosphate => 4-Hydroxy-3-polyprenylbenzoate. all-trans-Polyprenyl diphosphate + 4-Hydroxybenzoate <=> 4-Hydroxy-3-polyprenylbenzoate + Diphosphate (R05000, EC 2.5.1.39). Catalysed by 4-hydroxybenzoate polyprenyltransferase: ubiA (IC757_01705).
(3) 4-Hydroxy-3-polyprenylbenzoate => 2-Polyprenylphenol. 2-Polyprenylphenol + CO2 <=> 4-Hydroxy-3-polyprenylbenzoate (R04985, EC 4.1.1.98). Catalysed by 4-hydroxy-3-polyprenylbenzoate decarboxylase: IC757_15960.
(4) 2-Polyprenylphenol => 2-Polyprenyl-6-hydroxyphenol. 2-Polyprenylphenol + Prephenate + Acceptor <=> 2-Polyprenyl-6-hydroxyphenol + Phenylpyruvate + CO2 + Reduced acceptor (R13439, EC 1.97.1.15). Catalysed by 2-(all-trans-polyprenyl)phenol 6-hydroxylase (prephenate) UbiU: IC757_15950; 2-(all-trans-polyprenyl)phenol 6-hydroxylase (prephenate) UbiV: IC757_15945.
(5) 2-Polyprenyl-6-hydroxyphenol => 2-Polyprenyl-6-methoxyphenol. 2-Polyprenyl-6-hydroxyphenol + S-Adenosyl-L-methionine <=> 2-Polyprenyl-6-methoxyphenol + S-Adenosyl-L-homocysteine (R08769, EC 2.1.1.222). Catalysed by 2-polyprenyl-6-hydroxyphenyl methylase / 3-demethylubiquinone-9 3-methyltransferase: ubiG (IC757_08655).
(6) 2-Polyprenyl-6-methoxyphenol => 2-Methoxy-6-all-trans-polyprenyl-1,4-benzoquinol. 2-Polyprenyl-6-methoxyphenol + Prephenate + Acceptor <=> 2-Methoxy-6-all-trans-polyprenyl-1,4-benzoquinol + Phenylpyruvate + CO2 + Reduced acceptor (R13440, EC 1.97.1.15). Catalysed by 2-(all-trans-polyprenyl)phenol 6-hydroxylase (prephenate) UbiU: IC757_15950; 2-(all-trans-polyprenyl)phenol 6-hydroxylase (prephenate) UbiV: IC757_15945.
(7) 2-Methoxy-6-all-trans-polyprenyl-1,4-benzoquinol => 5-Methoxy-2-methyl-3-(all-trans-polyprenyl)benzene-1,4-diol. S-Adenosyl-L-methionine + 2-Methoxy-6-all-trans-polyprenyl-1,4-benzoquinol <=> S-Adenosyl-L-homocysteine + 5-Methoxy-2-methyl-3-(all-trans-polyprenyl)benzene-1,4-diol (R09737, EC 2.1.1.201). Catalysed by demethylmenaquinone methyltransferase / 2-methoxy-6-polyprenyl-1,4-benzoquinol methylase: ubiE (IC757_03395).
(8) 5-Methoxy-2-methyl-3-(all-trans-polyprenyl)benzene-1,4-diol => 3-Demethylubiquinol. 5-Methoxy-2-methyl-3-(all-trans-polyprenyl)benzene-1,4-diol + Prephenate + Acceptor <=> 3-Demethylubiquinol + Phenylpyruvate + CO2 + Reduced acceptor (R13441, EC 1.97.1.15). Catalysed by 2-(all-trans-polyprenyl)phenol 6-hydroxylase (prephenate) UbiU: IC757_15950; 2-(all-trans-polyprenyl)phenol 6-hydroxylase (prephenate) UbiV: IC757_15945.
(9) 3-Demethylubiquinol => Ubiquinol. S-Adenosyl-L-methionine + 3-Demethylubiquinol <=> S-Adenosyl-L-homocysteine + Ubiquinol (R12657, EC 2.1.1.64). Catalysed by 2-polyprenyl-6-hydroxyphenyl methylase / 3-demethylubiquinone-9 3-methyltransferase: ubiG.

[De novo pyrimidine biosynthesis, glutamine (+ PRPP) => UMP (module M00051, partly present)]
(1) L-Glutamine => Carbamoyl phosphate. 2 ATP + L-Glutamine + HCO3- + H2O <=> 2 ADP + Orthophosphate + L-Glutamate + Carbamoyl phosphate (R00575, EC 6.3.5.5). Catalysed by carbamoyl-phosphate synthase large subunit: carB (IC757_09245); carbamoyl-phosphate synthase small subunit: carA (IC757_09255).
(2) Carbamoyl phosphate => N-Carbamoyl-L-aspartate. Carbamoyl phosphate + L-Aspartate <=> Orthophosphate + N-Carbamoyl-L-aspartate (R01397, EC 2.1.3.2). Catalysed by aspartate carbamoyltransferase catalytic subunit: IC757_02060.
(3) N-Carbamoyl-L-aspartate => (S)-Dihydroorotate. (S)-Dihydroorotate + H2O <=> N-Carbamoyl-L-aspartate (R01993, EC 3.5.2.3). Catalysed by dihydroorotase: pyrC (IC757_03245).
(4) (S)-Dihydroorotate => Orotate. (S)-Dihydroorotate + Quinone <=> Orotate + Hydroquinone (R01868, EC 1.3.5.2). Catalysed by dihydroorotate dehydrogenase: IC757_04830.
(5) Orotate + 5-Phospho-alpha-D-ribose 1-diphosphate => Orotidine 5'-phosphate. Orotidine 5'-phosphate + Diphosphate <=> Orotate + 5-Phospho-alpha-D-ribose 1-diphosphate (R01870, EC 2.4.2.10). Catalysed by orotate phosphoribosyltransferase: pyrE (IC757_00535).
(6) Orotidine 5'-phosphate => UMP. Orotidine 5'-phosphate <=> UMP + CO2 (R00965, EC 4.1.1.23). Catalysed by orotidine-5'-phosphate decarboxylase: pyrF (IC757_00495).

[Thiamine biosynthesis, prokaryotes, AIR (+ DXP/tyrosine) => TMP/TPP (module M00127, partly present)]
(1) Sulfur-carrier protein => Adenylyl-[sulfur-carrier protein]. Reaction R07459. No gene is listed for this step.
(2) Adenylyl-[sulfur-carrier protein] => Thiocarboxy-[sulfur-carrier protein]. Reaction R07461. No gene is listed for this step.
(3) New starting compound: L-Tyrosine => Iminoglycine. Reaction R10246. No gene is listed for this step.
(4) 1-Deoxy-D-xylulose 5-phosphate + Iminoglycine + Thiocarboxy-[sulfur-carrier protein] => 2-[(2R,5Z)-2-Carboxy-4-methylthiazol-5(2H)-ylidene]ethyl phosphate. 1-Deoxy-D-xylulose 5-phosphate + Iminoglycine + Thiocarboxy-[sulfur-carrier protein] <=> 2-[(2R,5Z)-2-Carboxy-4-methylthiazol-5(2H)-ylidene]ethyl phosphate + Sulfur-carrier protein + 2 H2O (R10247, EC 2.8.1.10). Catalysed by thiazole synthase: IC757_02070.
(5) 2-[(2R,5Z)-2-Carboxy-4-methylthiazol-5(2H)-ylidene]ethyl phosphate => 2-(2-Carboxy-4-methylthiazol-5-yl)ethyl phosphate. Reaction R09977. No gene is listed for this step.
(6) New starting compound: Aminoimidazole ribotide => 4-Amino-2-methyl-5-(phosphooxymethyl)pyrimidine. Aminoimidazole ribotide + S-Adenosyl-L-methionine <=> 4-Amino-2-methyl-5-(phosphooxymethyl)pyrimidine + 5'-Deoxyadenosine + L-Methionine + Formate + CO (R03472, EC 4.1.99.17). Catalysed by phosphomethylpyrimidine synthase: thiC (IC757_12510).
(7) 4-Amino-2-methyl-5-(phosphooxymethyl)pyrimidine => 4-Amino-5-hydroxymethyl-2-methylpyrimidine diphosphate. ATP + 4-Amino-2-methyl-5-(phosphooxymethyl)pyrimidine <=> ADP + 4-Amino-5-hydroxymethyl-2-methylpyrimidine diphosphate (R04509, EC 2.7.4.7). Catalysed by hydroxymethylpyrimidine/phosphomethylpyrimidine kinase: thiD (IC757_05480).
(8) 4-Amino-5-hydroxymethyl-2-methylpyrimidine diphosphate + 2-(2-Carboxy-4-methylthiazol-5-yl)ethyl phosphate => Thiamin monophosphate. 4-Amino-5-hydroxymethyl-2-methylpyrimidine diphosphate + 2-(2-Carboxy-4-methylthiazol-5-yl)ethyl phosphate <=> Thiamin monophosphate + Diphosphate + CO2 (R10712, EC 2.5.1.3). Catalysed by thiamine-phosphate pyrophosphorylase: IC757_16555.
(9) Thiamin monophosphate => Thiamin diphosphate. ATP + Thiamin monophosphate <=> ADP + Thiamin diphosphate (R00617, EC 2.7.4.16). Catalysed by thiamine-monophosphate kinase: thiL (IC757_04535).

[Pyridoxal phosphate biosynthesis, erythrose-4P => pyridoxal-P (module M00124, partly present)]
(1) D-Erythrose 4-phosphate <=> 4-Phospho-D-erythronate. Reaction R01825. No gene is listed for this step.
(2) 4-Phospho-D-erythronate <=> 2-Oxo-3-hydroxy-4-phosphobutanoate. Reaction R04210. No gene is listed for this step.
(3) 2-Oxo-3-hydroxy-4-phosphobutanoate <=> O-Phospho-4-hydroxy-L-threonine. O-Phospho-4-hydroxy-L-threonine + 2-Oxoglutarate <=> 2-Oxo-3-hydroxy-4-phosphobutanoate + L-Glutamate (R05085, EC 2.6.1.52). Catalysed by phosphoserine aminotransferase: serC (IC757_11465).
(4) O-Phospho-4-hydroxy-L-threonine => 2-Amino-3-oxo-4-phosphonooxybutyrate. O-Phospho-4-hydroxy-L-threonine + NAD+ <=> 2-Amino-3-oxo-4-phosphonooxybutyrate + NADH + H+ (R05681, EC 1.1.1.262). Catalysed by 4-hydroxythreonine-4-phosphate dehydrogenase: pdxA (IC757_01840).
(5) 2-Amino-3-oxo-4-phosphonooxybutyrate => 3-Amino-2-oxopropyl phosphate. 2-Amino-3-oxo-4-phosphonooxybutyrate <=> 3-Amino-2-oxopropyl phosphate + CO2 (R07406, EC 1.1.1.262). Catalysed by 4-hydroxythreonine-4-phosphate dehydrogenase: pdxA.
(6) 3-Amino-2-oxopropyl phosphate => Pyridoxine phosphate. 3-Amino-2-oxopropyl phosphate + 1-Deoxy-D-xylulose 5-phosphate <=> Pyridoxine phosphate + Orthophosphate + 2 H2O (R05838, EC 2.6.99.2). Catalysed by pyridoxine 5-phosphate synthase: pdxJ (IC757_04895).
(7) Pyridoxine phosphate => Pyridoxal phosphate. Pyridoxine phosphate + Oxygen <=> Hydrogen peroxide + Pyridoxal phosphate (R00278, EC 1.4.3.5). Catalysed by pyridoxamine 5'-phosphate oxidase: pdxH (IC757_15665).

[Pantothenate biosynthesis, valine/L-aspartate => pantothenate (module M00119, partly present)]
(1) L-Valine <=> 3-Methyl-2-oxobutanoic acid. L-Valine + 2-Oxoglutarate <=> 3-Methyl-2-oxobutanoic acid + L-Glutamate (R01214, EC 2.6.1.42). Catalysed by branched-chain amino acid aminotransferase: IC757_10460, IC757_13715.
(2) 3-Methyl-2-oxobutanoic acid => 2-Dehydropantoate. 5,10-Methylenetetrahydrofolate + 3-Methyl-2-oxobutanoic acid + H2O <=> Tetrahydrofolate + 2-Dehydropantoate (R01226, EC 2.1.2.11). Catalysed by 3-methyl-2-oxobutanoate hydroxymethyltransferase: panB (IC757_03770).
(3) 2-Dehydropantoate => (R)-Pantoate. Reaction R02472. No gene is listed for this step.
(4) New starting compound: L-Aspartate => beta-Alanine. L-Aspartate <=> beta-Alanine + CO2 (R00489, EC 4.1.1.11). Catalysed by aspartate 1-decarboxylase: IC757_03045.
(5) (R)-Pantoate + beta-Alanine => Pantothenate. ATP + (R)-Pantoate + beta-Alanine <=> AMP + Diphosphate + Pantothenate (R02473, EC 6.3.2.1). Catalysed by pantoate--beta-alanine ligase: IC757_03775.

[C1-unit interconversion, prokaryotes (module M00140, partly present)]
(1) Tetrahydrofolate => 5,10-Methylenetetrahydrofolate. 5,10-Methylenetetrahydrofolate + Glycine + H2O <=> Tetrahydrofolate + L-Serine (R00945, EC 2.1.2.1). Catalysed by glycine hydroxymethyltransferase: IC757_04495.
(2) 5,10-Methylenetetrahydrofolate <=> 5,10-Methenyltetrahydrofolate. 5,10-Methylenetetrahydrofolate + NADP+ <=> 5,10-Methenyltetrahydrofolate + NADPH (R01220, EC 1.5.1.5). Catalysed by methylenetetrahydrofolate dehydrogenase (NADP+) / methenyltetrahydrofolate cyclohydrolase: folD (IC757_07785).
(3) 5,10-Methenyltetrahydrofolate <=> 10-Formyltetrahydrofolate. 5,10-Methenyltetrahydrofolate + H2O <=> 10-Formyltetrahydrofolate + H+ (R01655, EC 3.5.4.9). Catalysed by methylenetetrahydrofolate dehydrogenase (NADP+) / methenyltetrahydrofolate cyclohydrolase: folD.
(4) 10-Formyltetrahydrofolate => Tetrahydrofolate. Reaction R00943. No gene is listed for this step.

[Further reactions]
- Hydrogenobyrinate a,c diamide => Cob(II)yrinate a,c diamide. Hydrogenobyrinate a,c diamide + Cobalt ion + ATP + H2O <=> Cob(II)yrinate a,c diamide + Orthophosphate + ADP + H+ (R05227, EC 6.6.1.2). Catalysed by cobaltochelatase CobN: cobN (IC757_10440).
- Demethylmenaquinol => Menaquinol. Demethylmenaquinol + S-Adenosyl-L-methionine <=> Menaquinol + S-Adenosyl-L-homocysteine (R09736, EC 2.1.1.163). Catalysed by demethylmenaquinone methyltransferase / 2-methoxy-6-polyprenyl-1,4-benzoquinol methylase: ubiE.
- 2-Polyprenyl-6-methoxyphenol => 2-Methoxy-6-all-trans-polyprenyl-1,4-benzoquinol. 2-Polyprenyl-6-methoxyphenol + Oxygen <=> 2-Methoxy-6-all-trans-polyprenyl-1,4-benzoquinol + H2O (R12658, EC 1.14.13.-). Catalysed by 2-octaprenyl-6-methoxyphenol hydroxylase: ubiH (IC757_03940).
- Cob(II)yrinate a,c diamide => Adenosyl cobyrinate a,c diamide. 2 ATP + 2 Cob(II)yrinate a,c diamide + [Reduced NADPH---hemoprotein reductase] <=> 2 Triphosphate + 2 Adenosyl cobyrinate a,c diamide + [Oxidized NADPH---hemoprotein reductase] (R12184, EC 2.5.1.17). Catalysed by cob(I)alamin adenosyltransferase: IC757_11955.
- Coproporphyrin III => Fe-coproporphyrin III. Fe-coproporphyrin III + 2 H+ <=> Coproporphyrin III + Fe2+ (R11329, EC 4.99.1.9). Catalysed by protoporphyrin/coproporphyrin ferrochelatase: IC757_15070.
- D-Glucose 1-phosphate => UDP-glucose. UTP + D-Glucose 1-phosphate <=> Diphosphate + UDP-glucose (R00289, EC 2.7.7.9). Catalysed by UTP--glucose-1-phosphate uridylyltransferase: galU (IC757_02670).
- UDP-glucose => UDP-glucuronate. UDP-glucose + H2O + 2 NAD+ <=> UDP-glucuronate + 2 NADH + 2 H+ (R00286, EC 1.1.1.22). Catalysed by UDPglucose 6-dehydrogenase: IC757_06430.
- D-4'-Phosphopantothenate => (R)-4'-Phosphopantothenoyl-L-cysteine. CTP + D-4'-Phosphopantothenate + L-Cysteine <=> CMP + Diphosphate + (R)-4'-Phosphopantothenoyl-L-cysteine (R04231, EC 6.3.2.5). Catalysed by phosphopantothenoylcysteine decarboxylase / phosphopantothenate---cysteine ligase: coaBC (IC757_00360).
- (R)-4'-Phosphopantothenoyl-L-cysteine => Pantetheine 4'-phosphate. (R)-4'-Phosphopantothenoyl-L-cysteine <=> Pantetheine 4'-phosphate + CO2 (R03269, EC 4.1.1.36). Catalysed by phosphopantothenoylcysteine decarboxylase / phosphopantothenate---cysteine ligase: coaBC.
- Pantetheine 4'-phosphate => Dephospho-CoA. ATP + Pantetheine 4'-phosphate <=> Diphosphate + Dephospho-CoA (R03035, EC 2.7.7.3). Catalysed by pantetheine-phosphate adenylyltransferase: coaD (IC757_10255).
- Dethiobiotin => Biotin. Dethiobiotin + Sulfur donor + 2 S-Adenosyl-L-methionine + 2 e- + 2 H+ <=> Biotin + 2 L-Methionine + 2 5'-Deoxyadenosine (R01078, EC 2.8.1.6). Catalysed by biotin synthase: bioB (IC757_13125).
- Iminoaspartate => Quinolinate. Quinolinate + 2 H2O + Orthophosphate <=> Iminoaspartate + Glycerone phosphate (R04292, EC 2.5.1.72). Catalysed by quinolinate synthase: nadA (IC757_07440).
- Dephospho-CoA => CoA. ATP + Dephospho-CoA <=> ADP + CoA (R00130, EC 2.7.1.24). Catalysed by dephospho-CoA kinase: IC757_08585.
- 3-Aminopropanal => beta-Alanine. 3-Aminopropanal + NAD+ + H2O <=> beta-Alanine + NADH + H+ (R00904, EC 1.2.1.3). Catalysed by aldehyde dehydrogenase (NAD+): IC757_11710.
- Phylloquinone => Phylloquinol. Phylloquinone + NADH + H+ <=> Phylloquinol + NAD+ (R03816, EC 1.6.5.2). Catalysed by NAD(P)H dehydrogenase (quinone): wrbA (IC757_02160).
- Heme => Heme O. Heme + H2O + trans,trans-Farnesyl diphosphate <=> Heme O + Diphosphate (R07411, EC 2.5.1.141). Catalysed by heme o synthase: IC757_08845.
- Heme O => Heme A. Heme O + H2O + 2 Acceptor <=> Heme A + 2 Reduced acceptor (R07412, EC 1.17.99.9). Catalysed by heme a synthase: IC757_16105.
- GTP => 7,8-Dihydroneopterin 3'-triphosphate. GTP + H2O <=> 7,8-Dihydroneopterin 3'-triphosphate + Formate (R00424, EC 3.5.4.16). Catalysed by GTP cyclohydrolase IB: IC757_07625.
- 7,8-Dihydroneopterin 3'-triphosphate => 6-Pyruvoyltetrahydropterin. 7,8-Dihydroneopterin 3'-triphosphate <=> 6-Pyruvoyltetrahydropterin + Triphosphate (R04286, EC 4.2.3.12). Catalysed by 6-pyruvoyltetrahydropterin/6-carboxytetrahydropterin synthase: queD (IC757_02910).
- 4-Methyl-5-(2-phosphooxyethyl)thiazole + 4-Amino-5-hydroxymethyl-2-methylpyrimidine diphosphate => Thiamin monophosphate. 4-Amino-5-hydroxymethyl-2-methylpyrimidine diphosphate + 4-Methyl-5-(2-phosphooxyethyl)thiazole <=> Diphosphate + Thiamin monophosphate (R03223, EC 2.5.1.3). Catalysed by thiamine-phosphate pyrophosphorylase: IC757_16555.
- Menaquinone => Menaquinol. Menaquinone + H+ + NADH <=> Menaquinol + NAD+ (R02964, EC 1.6.5.2). Catalysed by NAD(P)H dehydrogenase (quinone): wrbA.
- NAD+ => NADP+. ATP + NAD+ <=> ADP + NADP+ (R00104, EC 2.7.1.23). Catalysed by NAD+ kinase: IC757_06740.
- Dihydrofolate <=> Folate. Dihydrofolate + NAD+ <=> Folate + NADH + H+ (R02235, EC 1.5.1.3). Catalysed by dihydrofolate reductase: IC757_15205.
- Folate => Tetrahydrofolate. Tetrahydrofolate + 2 NAD+ <=> Folate + 2 NADH + 2 H+ (R00937, EC 1.5.1.3). Catalysed by dihydrofolate reductase: IC757_15205.
- Tetrahydrofolate <=> THF-L-glutamate. ATP + Tetrahydrofolate + L-Glutamate <=> ADP + Orthophosphate + THF-L-glutamate (R00942, EC 6.3.2.17). Catalysed by dihydrofolate synthase / folylpolyglutamate synthase: IC757_05410.
- Folate => Tetrahydrofolate. Tetrahydrofolate + 2 NADP+ <=> Folate + 2 NADPH + 2 H+ (R00940, EC 1.5.1.3). Catalysed by dihydrofolate reductase: IC757_15205.
- Dihydrofolate <=> Folate. Dihydrofolate + NADP+ <=> Folate + NADPH + H+ (R02236, EC 1.5.1.3). Catalysed by dihydrofolate reductase: IC757_15205.
- UDP-glucuronate <=> UDP-D-galacturonate (R01385, EC 5.1.3.6). Catalysed by UDP-glucuronate 4-epimerase: IC757_06450, IC757_13565.
- 4-Amino-5-hydroxymethyl-2-methylpyrimidine => 4-Amino-2-methyl-5-(phosphooxymethyl)pyrimidine. ATP + 4-Amino-5-hydroxymethyl-2-methylpyrimidine <=> ADP + 4-Amino-2-methyl-5-(phosphooxymethyl)pyrimidine (R03471, EC 2.7.1.49). Catalysed by hydroxymethylpyrimidine/phosphomethylpyrimidine kinase: thiD.
- Enzyme N6-(dihydrolipoyl)lysine <=> Enzyme N6-(lipoyl)lysine. Enzyme N6-(dihydrolipoyl)lysine + NAD+ <=> Enzyme N6-(lipoyl)lysine + NADH + H+ (R07618, EC 1.8.1.4). Catalysed by dihydrolipoyl dehydrogenase: lpdA (IC757_08810), lpdA (IC757_15340).
- L-Methionine => S-Adenosyl-L-methionine. Orthophosphate + Diphosphate + S-Adenosyl-L-methionine <=> ATP + L-Methionine + H2O (R00177, EC 2.5.1.6). Catalysed by S-adenosylmethionine synthetase: IC757_14160.
- Nicotinamide => Nicotinate. Nicotinamide + H2O <=> Nicotinate + Ammonia (R01268, EC 3.5.1.19). Catalysed by nicotinamidase/pyrazinamidase: IC757_12080.
- Nicotinate => Nicotinate D-ribonucleotide. Nicotinate D-ribonucleotide + Diphosphate + ADP + Orthophosphate <=> Nicotinate + 5-Phospho-alpha-D-ribose 1-diphosphate + ATP + H2O + H+ (R01724, EC 6.3.4.21). Catalysed by nicotinate phosphoribosyltransferase: pncB (IC757_12085).
- Cob(I)alamin => Cobamide coenzyme. ATP + Cob(I)alamin <=> Triphosphate + Cobamide coenzyme (R01492, EC 2.5.1.17). Catalysed by cob(I)alamin adenosyltransferase: IC757_11955.
- Biopterin => Tetrahydrobiopterin. Tetrahydrobiopterin + 2 NADP+ <=> Biopterin + 2 NADPH + 2 H+ (R01812, EC 1.5.1.33). Catalysed by pteridine reductase: IC757_01380.
- 3-(4-Hydroxyphenyl)pyruvate => Homogentisate. 3-(4-Hydroxyphenyl)pyruvate + Oxygen <=> Homogentisate + CO2 (R02521, EC 1.13.11.27). Catalysed by 4-hydroxyphenylpyruvate dioxygenase: hppD (IC757_05200).
- Biopterin => 7,8-Dihydrobiopterin. 7,8-Dihydrobiopterin + NADP+ <=> Biopterin + NADPH + H+ (R12644, EC 1.5.1.33). Catalysed by pteridine reductase: IC757_01380.
- 7,8-Dihydrobiopterin => Tetrahydrobiopterin. Tetrahydrobiopterin + NADP+ <=> 7,8-Dihydrobiopterin + NADPH + H+ (R11765, EC 1.5.1.3, 1.5.1.33). Catalysed by dihydrofolate reductase: IC757_15205; pteridine reductase: IC757_01380.
- THF-polyglutamate <=> THF-polyglutamate. ATP + THF-polyglutamate(n) + L-Glutamate <=> ADP + Orthophosphate + THF-polyglutamate(n+1) (R04241, EC 6.3.2.17). Catalysed by dihydrofolate synthase / folylpolyglutamate synthase: IC757_05410.

[Other genes on the map]
- IC757_16035: SCP2 sterol-binding domain-containing protein [K24843]

[Modules complete in this genome]
- Adenine ribonucleotide biosynthesis, IMP => ADP,ATP (M00049)
- Pyrimidine ribonucleotide biosynthesis, UMP => UDP/UTP,CDP/CTP (M00052)
- Glutathione biosynthesis, glutamate => glutathione (M00118)
- Lipoic acid biosynthesis, plants and bacteria, octanoyl-ACP => dihydrolipoyl-E2/H (M00881)
- Molybdenum cofactor biosynthesis, GTP => molybdenum cofactor (M00880)
